Cardiolipin Biosynthesis CL(16:1(9Z)/18:1(9Z)/20:3(11Z,14Z,17Z)/22:5(7Z,10Z,13Z,16Z,19Z)) (SMP0284448)

Organism: Mus musculus
Category: Metabolite Pathway / Metabolic

Description:
Cardiolipin (CL) is an important component of the inner mitochondrial membrane where it constitutes about 20% of the total lipid composition. It is essential for the optimal function of numerous enzymes that are involved in mitochondrial energy metabolism (Wikipedia). Cardiolipin biosynthesis occurs mainly in the mitochondria, but there also exists an alternative synthesis route for CDP-diacylglycerol that takes place in the endoplasmic reticulum. This second route may supplement this pathway. All membrane-localized enzymes are coloured dark green in the image. First, dihydroxyacetone phosphate (or glycerone phosphate) from glycolysis is used by the cytosolic enzyme glycerol-3-phosphate dehydrogenase [NAD(+)] to synthesize sn-glycerol 3-phosphate. Second, the mitochondrial outer membrane enzyme glycerol-3-phosphate acyltransferase esterifies an acyl-group to the sn-1 position of sn-glycerol 3-phosphate to form 1-acyl-sn-glycerol 3-phosphate (lysophosphatidic acid or LPA). Third, the enzyme 1-acyl-sn-glycerol-3-phosphate acyltransferase converts LPA into phosphatidic acid (PA or 1,2-diacyl-sn-glycerol 3-phosphate) by esterifying an acyl-group to the sn-2 position of the glycerol backbone. PA is then transferred to the inner mitochondrial membrane to continue cardiolipin synthesis. Fourth, magnesium-dependent phosphatidate cytidylyltransferase catalyzes the conversion of PA into CDP-diacylglycerol. Fifth, CDP-diacylglycerol--glycerol-3-phosphate 3-phosphatidyltransferase synthesizes phosphatidylglycerophosphate (PGP). Sixth, phosphatidylglycerophosphatase and protein-tyrosine phosphatase dephosphorylates PGP to form phosphatidylglycerol (PG). Last, cardiolipin synthase catalyzes the synthesis of cardiolipin by transferring a phosphatidyl group from a second CDP-diacylglycerol to PG. It requires a divalent metal cation cofactor.

References:
PMID 3027100, PMID 3755721, PMID 3015943, PMID 1721057, PMID 16682971, PMID 16141072